AGORA2 Helicobacter pylori CPY6081: Peptide metabolism
Organism: Helicobacter pylori CPY6081
18 reactions and 2 genes.
Reactions are grouped by the subsystem they have in other AGORA2 strains.

1. Hydrolysis of L-alanyl-L-aspartate, EC 3.4.11.23
   L-alanyl-L-aspartate + H2O <-> L-alanine + L-aspartate  (cytoplasm)
   Genes: AYS39_RS05675 or AYS39_RS01775

2. Hydrolysis of L-alanyl-L-glutamine, EC 3.4.11.23
   L-alanyl-L-glutamine + H2O <-> L-alanine + L-glutamine  (cytoplasm)
   Genes: AYS39_RS05675 or AYS39_RS01775

3. Hydrolysis of L-alanyl-L-glutamate, EC 3.4.11.23
   L-alanyl-L-glutamate + H2O <-> L-alanine + L-glutamate  (cytoplasm)
   Genes: AYS39_RS05675 or AYS39_RS01775

4. Hydrolysis of L-alanylglycine, EC 3.4.11.23
   L-alanylglycine + H2O <-> L-alanine + Glycine  (cytoplasm)
   Genes: AYS39_RS05675 or AYS39_RS01775

5. Hydrolysis of L-alanyl-L-histidine, EC 3.4.11.23
   L-alanyl-L-histidine + H2O <-> L-alanine + L-histidine  (cytoplasm)
   Genes: AYS39_RS05675 or AYS39_RS01775

6. Hydrolysis of L-alanyl-L-leucine, EC 3.4.11.23
   L-alanyl-L-leucine + H2O <-> L-alanine + L-leucine  (cytoplasm)
   Genes: AYS39_RS05675 or AYS39_RS01775

7. Hydrolysis of L-alanyl-L-threonine, EC 3.4.11.23
   L-alanyl-L-threonine + H2O <-> L-alanine + L-threonine  (cytoplasm)
   Genes: AYS39_RS05675 or AYS39_RS01775

8. Hydrolysis of L-methionyl-L-alanine, EC 3.4.11.23
   H2O + L-methionyl-L-alanine <-> L-alanine + L-methionine  (cytoplasm)
   Genes: AYS39_RS05675 or AYS39_RS01775

9. Hydrolysis of Glycyl-L-methionine, EC 3.4.11.23
   Glycyl-L-methionine + H2O <-> Glycine + L-methionine  (cytoplasm)
   Genes: AYS39_RS05675 or AYS39_RS01775

10. Hydrolysis of Glycyl-L-asparagine, EC 3.4.11.23
   Glycyl-L-asparagine + H2O <-> L-asparagine + Glycine  (cytoplasm)
   Genes: AYS39_RS05675 or AYS39_RS01775

11. Hydrolysis of Glycyl-L-aspartate, EC 3.4.11.23
   Glycyl-L-aspartate + H2O <-> L-aspartate + Glycine  (cytoplasm)
   Genes: AYS39_RS05675 or AYS39_RS01775

12. Hydrolysis of Glycyl-L-glutamine, EC 3.4.11.23
   Glycyl-L-glutamine + H2O <-> L-glutamine + Glycine  (cytoplasm)
   Genes: AYS39_RS05675 or AYS39_RS01775

13. Hydrolysis of Glycyl-L-glutamate, EC 3.4.11.23
   Glycyl-L-glutamate + H2O <-> L-glutamate + Glycine  (cytoplasm)
   Genes: AYS39_RS05675 or AYS39_RS01775

14. Hydrolysis of Glycylleucine, EC 3.4.11.2
   Glycylleucine + H2O <-> Glycine + L-leucine  (cytoplasm)
   Genes: AYS39_RS05675 or AYS39_RS01775

15. Hydrolysis of Glycylphenylalanine, EC 3.4.11.2
   Glycylphenylalanine + H2O <-> Glycine + L-phenylalanine  (cytoplasm)
   Genes: AYS39_RS05675 or AYS39_RS01775

16. Hydrolysis of Prolylglycine, EC 3.4.13.18
   Glycylproline + H2O <-> Glycine + L-proline  (cytoplasm)
   Genes: AYS39_RS05675 or AYS39_RS01775

17. Hydrolysis of Glycyl-L-tyrosine, EC 3.4.11.23
   Glycyl-L-tyrosine + H2O <-> Glycine + L-tyrosine  (cytoplasm)
   Genes: AYS39_RS05675 or AYS39_RS01775

18. Gly-Cys aminopeptidase
   Gly-Cys + H2O -> L-cysteine + Glycine  (cytoplasm)
   Genes: AYS39_RS05675 or AYS39_RS01775